Pathway: Biosynthesis of secondary metabolites - Trichothermofontia sichuanensis (part 1 of 3)
KEGG pathway tsz01110
Organism: Trichothermofontia sichuanensis (Prokaryotes > Bacteria > Cyanobacteriota > Trichothermofontia)
Genes are placed on KEGG's reference pathway by orthology. The organism may not use every step.
Class: Pathway map

Lycopene biosynthesis, geranylgeranyl-PP => lycopene (module M00097, complete in this genome):
(1) Geranylgeranyl diphosphate <=> Prephytoene diphosphate. 2 Geranylgeranyl diphosphate <=> Diphosphate + Prephytoene diphosphate (R02065, EC 2.5.1.32). Catalysed by 15-cis-phytoene synthase: OOK60_08635.
(2) Prephytoene diphosphate <=> 15-cis-Phytoene. Prephytoene diphosphate <=> Diphosphate + 15-cis-Phytoene (R04218, EC 2.5.1.32). Catalysed by 15-cis-phytoene synthase: OOK60_08635.
(3) 15-cis-Phytoene <=> 15,9'-dicis-Phytofluene. 15-cis-Phytoene + Plastoquinone <=> 15,9'-dicis-Phytofluene + Plastoquinol (R09653, EC 1.3.5.5). Catalysed by 15-cis-phytoene desaturase: pds (OOK60_08630).
(4) 15,9'-dicis-Phytofluene <=> 9,15,9'-tricis-zeta-Carotene. 15,9'-dicis-Phytofluene + Plastoquinone <=> 9,15,9'-tricis-zeta-Carotene + Plastoquinol (R09654, EC 1.3.5.5). Catalysed by 15-cis-phytoene desaturase: pds.
(5) 9,15,9'-tricis-zeta-Carotene <=> 9,9'-dicis-zeta-Carotene (R09655, EC 5.2.1.12). Catalysed by zeta-carotene isomerase: OOK60_11435.
(6) 9,9'-dicis-zeta-Carotene <=> 7,9,9'-tricis-Neurosporene. 9,9'-dicis-zeta-Carotene + Quinone <=> 7,9,9'-tricis-Neurosporene + Hydroquinone (R09656, EC 1.3.5.6). Catalysed by zeta-carotene desaturase: zds (OOK60_17185).
(7) 7,9,9'-tricis-Neurosporene <=> 7,9,7',9'-tetracis-Lycopene. 7,9,9'-tricis-Neurosporene + Quinone <=> 7,9,7',9'-tetracis-Lycopene + Hydroquinone (R09658, EC 1.3.5.6). Catalysed by zeta-carotene desaturase: zds.
(8) 7,9,7',9'-tetracis-Lycopene <=> Lycopene (R07512, EC 5.2.1.13). Catalysed by prolycopene isomerase: crtH (OOK60_02770).
(9) From the product of step 2: 15-cis-Phytoene <=> all-trans-Phytofluene. Reaction R09692. No gene is listed for this step.
(10) all-trans-Phytofluene <=> all-trans-zeta-Carotene. all-trans-Phytofluene + Acceptor <=> all-trans-zeta-Carotene + Reduced acceptor (R04787, EC 1.3.5.5). Catalysed by 15-cis-phytoene desaturase: pds.
(11) all-trans-zeta-Carotene <=> all-trans-Neurosporene. all-trans-zeta-Carotene + Reduced acceptor + Oxygen <=> all-trans-Neurosporene + 2 H2O + Acceptor (R04798, EC 1.3.5.6). Catalysed by zeta-carotene desaturase: zds.
(12) all-trans-Neurosporene <=> Lycopene. all-trans-Neurosporene + Reduced acceptor + Oxygen <=> Lycopene + Acceptor + 2 H2O (R04800, EC 1.3.5.6). Catalysed by zeta-carotene desaturase: zds.

Heme biosynthesis, plants and bacteria, glutamate => heme (module M00121, complete in this genome):
(1) L-Glutamate <=> L-Glutamyl-tRNA(Glu). tRNA(Glu) + L-Glutamate + ATP <=> L-Glutamyl-tRNA(Glu) + Diphosphate + AMP (R05578, EC 6.1.1.17). Catalysed by glutamyl-tRNA synthetase: gltX (OOK60_11520).
(2) L-Glutamyl-tRNA(Glu) <=> (S)-4-Amino-5-oxopentanoate. L-Glutamyl-tRNA(Glu) + NADPH + H+ <=> (S)-4-Amino-5-oxopentanoate + tRNA(Glu) + NADP+ (R04109, EC 1.2.1.70). Catalysed by glutamyl-tRNA reductase: OOK60_15705.
(3) (S)-4-Amino-5-oxopentanoate <=> 5-Aminolevulinate. 5-Aminolevulinate <=> (S)-4-Amino-5-oxopentanoate (R02272, EC 5.4.3.8). Catalysed by glutamate-1-semialdehyde 2,1-aminomutase: hemL (OOK60_17790).
(4) 5-Aminolevulinate <=> Porphobilinogen. 2 5-Aminolevulinate <=> Porphobilinogen + 2 H2O (R00036, EC 4.2.1.24). Catalysed by porphobilinogen synthase: hemB (OOK60_07480).
(5) Porphobilinogen <=> Hydroxymethylbilane. 4 Porphobilinogen + H2O <=> Hydroxymethylbilane + 4 Ammonia (R00084, EC 2.5.1.61). Catalysed by hydroxymethylbilane synthase: hemC (OOK60_00850).
(6) Hydroxymethylbilane <=> Uroporphyrinogen III. Hydroxymethylbilane <=> Uroporphyrinogen III + H2O (R03165, EC 4.2.1.75). Catalysed by uroporphyrinogen III methyltransferase / synthase: cobA (OOK60_17285).
(7) Uroporphyrinogen III <=> Coproporphyrinogen III. Uroporphyrinogen III <=> Coproporphyrinogen III + 4 CO2 (R03197, EC 4.1.1.37). Catalysed by uroporphyrinogen decarboxylase: hemE (OOK60_11805).
(8) Coproporphyrinogen III <=> Protoporphyrinogen IX. Coproporphyrinogen III + Oxygen <=> Protoporphyrinogen IX + 2 CO2 + 2 H2O (R03220, EC 1.3.3.3). Catalysed by coproporphyrinogen III oxidase: hemF (OOK60_14825). Alternatively: Coproporphyrinogen III + 2 S-Adenosyl-L-methionine <=> Protoporphyrinogen IX + 2 CO2 + 2 L-Methionine + 2 5'-Deoxyadenosine (R06895, EC 1.3.98.3). Catalysed by oxygen-independent coproporphyrinogen III oxidase: hemN (OOK60_01700).
(9) Protoporphyrinogen IX => Protoporphyrin. Protoporphyrinogen IX + 3 Acceptor <=> Protoporphyrin + 3 Reduced acceptor (R12605, EC 1.3.99.-). Catalysed by protoporphyrinogen IX oxidase: hemJ (OOK60_15630).
(10) Protoporphyrin <=> Heme. Protoporphyrin + Fe2+ <=> Heme + 2 H+ (R00310, EC 4.98.1.1). Catalysed by protoporphyrin/coproporphyrin ferrochelatase: hemH (OOK60_10045), OOK60_11680.

C5 isoprenoid biosynthesis, non-mevalonate pathway (module M00096, complete in this genome):
(1) D-Glyceraldehyde 3-phosphate + Pyruvate <=> 1-Deoxy-D-xylulose 5-phosphate. Pyruvate + D-Glyceraldehyde 3-phosphate <=> 1-Deoxy-D-xylulose 5-phosphate + CO2 (R05636, EC 2.2.1.7). Catalysed by 1-deoxy-D-xylulose-5-phosphate synthase: dxs (OOK60_15895).
(2) 1-Deoxy-D-xylulose 5-phosphate <=> 2-C-Methyl-D-erythritol 4-phosphate. 2-C-Methyl-D-erythritol 4-phosphate + NADP+ <=> 1-Deoxy-D-xylulose 5-phosphate + NADPH + H+ (R05688, EC 1.1.1.267). Catalysed by 1-deoxy-D-xylulose-5-phosphate reductoisomerase: dxr (OOK60_04070).
(3) 2-C-Methyl-D-erythritol 4-phosphate <=> 4-(Cytidine 5'-diphospho)-2-C-methyl-D-erythritol. 2-C-Methyl-D-erythritol 4-phosphate + CTP <=> 4-(Cytidine 5'-diphospho)-2-C-methyl-D-erythritol + Diphosphate (R05633, EC 2.7.7.60). Catalysed by 2-C-methyl-D-erythritol 4-phosphate cytidylyltransferase: ispD (OOK60_00395).
(4) 4-(Cytidine 5'-diphospho)-2-C-methyl-D-erythritol <=> 2-Phospho-4-(cytidine 5'-diphospho)-2-C-methyl-D-erythritol. 4-(Cytidine 5'-diphospho)-2-C-methyl-D-erythritol + ATP <=> 2-Phospho-4-(cytidine 5'-diphospho)-2-C-methyl-D-erythritol + ADP (R05634, EC 2.7.1.148). Catalysed by 4-diphosphocytidyl-2-C-methyl-D-erythritol kinase: ispE (OOK60_01625).
(5) 2-Phospho-4-(cytidine 5'-diphospho)-2-C-methyl-D-erythritol <=> 2-C-Methyl-D-erythritol 2,4-cyclodiphosphate. 2-Phospho-4-(cytidine 5'-diphospho)-2-C-methyl-D-erythritol <=> 2-C-Methyl-D-erythritol 2,4-cyclodiphosphate + CMP (R05637, EC 4.6.1.12). Catalysed by 2-C-methyl-D-erythritol 2,4-cyclodiphosphate synthase: ispF (OOK60_01505).
(6) 2-C-Methyl-D-erythritol 2,4-cyclodiphosphate <=> 1-Hydroxy-2-methyl-2-butenyl 4-diphosphate. 2-C-Methyl-D-erythritol 2,4-cyclodiphosphate + 2 Reduced ferredoxin <=> 1-Hydroxy-2-methyl-2-butenyl 4-diphosphate + H2O + 2 Oxidized ferredoxin (R08689, EC 1.17.7.1). Catalysed by (E)-4-hydroxy-3-methylbut-2-enyl-diphosphate synthase: ispG (OOK60_14910). Alternatively: 1-Hydroxy-2-methyl-2-butenyl 4-diphosphate + H2O + Oxidized flavodoxin <=> 2-C-Methyl-D-erythritol 2,4-cyclodiphosphate + Reduced flavodoxin (R10859, EC 1.17.7.3). Catalysed by (E)-4-hydroxy-3-methylbut-2-enyl-diphosphate synthase: ispG.
(7) 1-Hydroxy-2-methyl-2-butenyl 4-diphosphate <=> Isopentenyl diphosphate. 1-Hydroxy-2-methyl-2-butenyl 4-diphosphate + 2 Reduced ferredoxin + 2 H+ <=> Isopentenyl diphosphate + 2 Oxidized ferredoxin + H2O (R05884, EC 1.17.7.4). Catalysed by 4-hydroxy-3-methylbut-2-en-1-yl diphosphate reductase: OOK60_11630.
(8) Isopentenyl diphosphate <=> Dimethylallyl diphosphate (R01123, EC 5.3.3.2). Catalysed by isopentenyl-diphosphate Delta-isomerase: fni (OOK60_05100).

Lysine biosynthesis, DAP aminotransferase pathway, aspartate => lysine (module M00527, complete in this genome):
(1) L-Aspartate <=> 4-Phospho-L-aspartate. ATP + L-Aspartate <=> ADP + 4-Phospho-L-aspartate (R00480, EC 2.7.2.4). Catalysed by aspartate kinase: OOK60_05910.
(2) 4-Phospho-L-aspartate <=> L-Aspartate 4-semialdehyde. L-Aspartate 4-semialdehyde + Orthophosphate + NADP+ <=> 4-Phospho-L-aspartate + NADPH + H+ (R02291, EC 1.2.1.11). Catalysed by aspartate-semialdehyde dehydrogenase: OOK60_06445.
(3) L-Aspartate 4-semialdehyde <=> (2S,4S)-4-Hydroxy-2,3,4,5-tetrahydrodipicolinate. L-Aspartate 4-semialdehyde + Pyruvate <=> (2S,4S)-4-Hydroxy-2,3,4,5-tetrahydrodipicolinate + H2O (R10147, EC 4.3.3.7). Catalysed by 4-hydroxy-tetrahydrodipicolinate synthase: dapA (OOK60_06440).
(4) (2S,4S)-4-Hydroxy-2,3,4,5-tetrahydrodipicolinate <=> 2,3,4,5-Tetrahydrodipicolinate. 2,3,4,5-Tetrahydrodipicolinate + NAD+ + H2O <=> (2S,4S)-4-Hydroxy-2,3,4,5-tetrahydrodipicolinate + NADH + H+ (R04198, EC 1.17.1.8). Catalysed by 4-hydroxy-tetrahydrodipicolinate reductase: dapB (OOK60_06160). Alternatively: 2,3,4,5-Tetrahydrodipicolinate + NADP+ + H2O <=> (2S,4S)-4-Hydroxy-2,3,4,5-tetrahydrodipicolinate + NADPH + H+ (R04199, EC 1.17.1.8). Catalysed by 4-hydroxy-tetrahydrodipicolinate reductase: dapB.
(5) 2,3,4,5-Tetrahydrodipicolinate <=> LL-2,6-Diaminoheptanedioate. LL-2,6-Diaminoheptanedioate + 2-Oxoglutarate <=> 2,3,4,5-Tetrahydrodipicolinate + L-Glutamate + H2O (R07613, EC 2.6.1.83). Catalysed by LL-diaminopimelate aminotransferase: OOK60_18370.
(6) LL-2,6-Diaminoheptanedioate <=> meso-2,6-Diaminoheptanedioate (R02735, EC 5.1.1.7). Catalysed by diaminopimelate epimerase: dapF (OOK60_05020).
(7) meso-2,6-Diaminoheptanedioate <=> L-Lysine. meso-2,6-Diaminoheptanedioate <=> L-Lysine + CO2 (R00451, EC 4.1.1.20). Catalysed by diaminopimelate decarboxylase: lysA (OOK60_00525).

Tryptophan biosynthesis, chorismate => tryptophan (module M00023, complete in this genome):
(1) Chorismate <=> Anthranilate. Chorismate + Ammonia <=> Anthranilate + Pyruvate + H2O (R00985, EC 4.1.3.27). Catalysed by anthranilate synthase component I: OOK60_04575; anthranilate synthase component II: OOK60_13170. Alternatively: Chorismate + L-Glutamine <=> Anthranilate + Pyruvate + L-Glutamate (R00986, EC 4.1.3.27). Catalysed by anthranilate synthase component I: OOK60_04575; anthranilate synthase component II: OOK60_13170.
(2) Anthranilate <=> N-(5-Phospho-D-ribosyl)anthranilate. N-(5-Phospho-D-ribosyl)anthranilate + Diphosphate <=> Anthranilate + 5-Phospho-alpha-D-ribose 1-diphosphate (R01073, EC 2.4.2.18). Catalysed by anthranilate phosphoribosyltransferase: trpD (OOK60_09535), trpD (OOK60_11795).
(3) N-(5-Phospho-D-ribosyl)anthranilate <=> 1-(2-Carboxyphenylamino)-1-deoxy-D-ribulose 5-phosphate (R03509, EC 5.3.1.24). Catalysed by phosphoribosylanthranilate isomerase: OOK60_03800.
(4) 1-(2-Carboxyphenylamino)-1-deoxy-D-ribulose 5-phosphate <=> Indoleglycerol phosphate. 1-(2-Carboxyphenylamino)-1-deoxy-D-ribulose 5-phosphate <=> Indoleglycerol phosphate + CO2 + H2O (R03508, EC 4.1.1.48). Catalysed by indole-3-glycerol phosphate synthase: trpC (OOK60_17150).
(5) Indoleglycerol phosphate <=> L-Tryptophan. L-Serine + Indoleglycerol phosphate <=> L-Tryptophan + D-Glyceraldehyde 3-phosphate + H2O (R02722, EC 4.2.1.20). Catalysed by tryptophan synthase alpha chain: trpA (OOK60_17270); tryptophan synthase beta chain: trpB (OOK60_08325).

Threonine biosynthesis, aspartate => homoserine => threonine (module M00018, complete in this genome):
(1) L-Aspartate <=> 4-Phospho-L-aspartate. Reaction R00480 (OOK60_05910), as in step 1 of module M00527.
(2) 4-Phospho-L-aspartate <=> L-Aspartate 4-semialdehyde. Reaction R02291 (OOK60_06445), as in step 2 of module M00527.
(3) L-Aspartate 4-semialdehyde <=> L-Homoserine. L-Homoserine + NAD+ <=> L-Aspartate 4-semialdehyde + NADH + H+ (R01773, EC 1.1.1.3). Catalysed by homoserine dehydrogenase: OOK60_15875. Alternatively: L-Homoserine + NADP+ <=> L-Aspartate 4-semialdehyde + NADPH + H+ (R01775, EC 1.1.1.3). Catalysed by homoserine dehydrogenase: OOK60_15875.
(4) L-Homoserine <=> O-Phospho-L-homoserine. ATP + L-Homoserine <=> ADP + O-Phospho-L-homoserine (R01771, EC 2.7.1.39). Catalysed by homoserine kinase: thrB (OOK60_15560).
(5) O-Phospho-L-homoserine <=> L-Threonine. O-Phospho-L-homoserine + H2O <=> L-Threonine + Orthophosphate (R01466, EC 4.2.3.1). Catalysed by threonine synthase: thrC (OOK60_00820), thrC (OOK60_09095), OOK60_16220.

Trehalose biosynthesis, D-glucose-1P => trehalose (module M00565, complete in this genome):
(1) D-Glucose 1-phosphate <=> ADP-glucose. ATP + D-Glucose 1-phosphate <=> Diphosphate + ADP-glucose (R00948, EC 2.7.7.27). Catalysed by glucose-1-phosphate adenylyltransferase: OOK60_01345.
(2) ADP-glucose <=> Amylose. ADP-glucose + Amylose <=> ADP + Amylose (R02421, EC 2.4.1.21). Catalysed by starch synthase: glgA (OOK60_18195).
(3) Amylose <=> Starch (R02110, EC 2.4.1.18). Catalysed by 1,4-alpha-glucan branching enzyme: glgB (OOK60_00915), glgB (OOK60_10245); 1,4-alpha-glucan branching enzyme: OOK60_13700.
(4) Starch <=> Maltodextrin. Starch + n H2O <=> (n+1) Maltodextrin (R11261, EC 3.2.1.68). Catalysed by isoamylase: glgX (OOK60_06425), glgX (OOK60_10095), glgX (OOK60_12795).
(5) Maltodextrin <=> 1-alpha-D-[(1->4)-alpha-D-Glucosyl](n-1)-alpha-D-glucopyranoside (R01824, EC 5.4.99.15). Catalysed by (1->4)-alpha-D-glucan 1-alpha-D-glucosylmutase: treY (OOK60_09590).
(6) 1-alpha-D-[(1->4)-alpha-D-Glucosyl](n-1)-alpha-D-glucopyranoside <=> alpha,alpha-Trehalose. 1-alpha-D-[(1->4)-alpha-D-Glucosyl](n-1)-alpha-D-glucopyranoside + H2O <=> alpha,alpha-Trehalose + Maltodextrin (R11256, EC 3.2.1.141). Catalysed by maltooligosyltrehalose trehalohydrolase: treZ (OOK60_09595).

Ornithine-ammonia cycle (module M00978, complete in this genome):
(1) Ammonia <=> L-Glutamine. ATP + L-Glutamate + Ammonia <=> ADP + Orthophosphate + L-Glutamine (R00253, EC 6.3.1.2). Catalysed by glutamine synthetase: glnA (OOK60_11645).
(2) L-Glutamine <=> Carbamoyl phosphate. 2 ATP + L-Glutamine + HCO3- + H2O <=> 2 ADP + Orthophosphate + L-Glutamate + Carbamoyl phosphate (R00575, EC 6.3.5.5). Catalysed by carbamoyl-phosphate synthase large subunit: carB (OOK60_06415); carbamoyl-phosphate synthase small subunit: carA (OOK60_08575).
(3) Carbamoyl phosphate <=> L-Citrulline. Carbamoyl phosphate + L-Ornithine <=> Orthophosphate + L-Citrulline (R01398, EC 2.1.3.3). Catalysed by ornithine carbamoyltransferase: argF (OOK60_01245).
(4) L-Citrulline <=> N-(L-Arginino)succinate. ATP + L-Citrulline + L-Aspartate <=> AMP + Diphosphate + N-(L-Arginino)succinate (R01954, EC 6.3.4.5). Catalysed by argininosuccinate synthase: OOK60_18810.
(5) N-(L-Arginino)succinate <=> L-Arginine. N-(L-Arginino)succinate <=> Fumarate + L-Arginine (R01086, EC 4.3.2.1). Catalysed by argininosuccinate lyase: argH (OOK60_07155).
(6) L-Arginine <=> CO2 + Ammonia. L-Arginine + 2 H2O <=> L-Ornithine + CO2 + 2 Ammonia (R13308, EC 3.5.3.27). Catalysed by arginine dihydrolase / ornithine cyclodeaminase: OOK60_15505.

Leucine biosynthesis, 2-oxoisovalerate => 2-oxoisocaproate (module M00432, complete in this genome):
(1) 3-Methyl-2-oxobutanoic acid + Acetyl-CoA <=> alpha-Isopropylmalate. alpha-Isopropylmalate + CoA <=> Acetyl-CoA + 3-Methyl-2-oxobutanoic acid + H2O (R01213, EC 2.3.3.13). Catalysed by 2-isopropylmalate synthase: OOK60_00445, cimA (OOK60_15115).
(2) alpha-Isopropylmalate <=> (2R,3S)-3-Isopropylmalate. alpha-Isopropylmalate <=> 2-Isopropylmaleate + H2O (R03968, EC 4.2.1.33). Catalysed by 3-isopropylmalate/(R)-2-methylmalate dehydratase large subunit: leuC (OOK60_15170); 3-isopropylmalate/(R)-2-methylmalate dehydratase small subunit: leuD (OOK60_02005). Then: (2R,3S)-3-Isopropylmalate <=> 2-Isopropylmaleate + H2O (R04001, EC 4.2.1.33). Catalysed by 3-isopropylmalate/(R)-2-methylmalate dehydratase large subunit: leuC; 3-isopropylmalate/(R)-2-methylmalate dehydratase small subunit: leuD.
(3) (2R,3S)-3-Isopropylmalate => 4-Methyl-2-oxopentanoate. (2R,3S)-3-Isopropylmalate + NAD+ <=> (2S)-2-Isopropyl-3-oxosuccinate + NADH + H+ (R04426, EC 1.1.1.85). Catalysed by 3-isopropylmalate dehydrogenase: leuB (OOK60_16815). Then: 4-Methyl-2-oxopentanoate + CO2 <=> (2S)-2-Isopropyl-3-oxosuccinate (R01652). Non-enzymatic.

dTDP-L-Rha biosynthesis, Glc-1P => dTDP-L-Rha (module M00793, complete in this genome):
(1) D-Glucose 1-phosphate <=> dTDP-glucose. dTTP + D-Glucose 1-phosphate <=> Diphosphate + dTDP-glucose (R02328, EC 2.7.7.24). Catalysed by glucose-1-phosphate thymidylyltransferase: OOK60_15435.
(2) dTDP-glucose <=> dTDP-4-oxo-6-deoxy-D-glucose. dTDP-glucose <=> dTDP-4-oxo-6-deoxy-D-glucose + H2O (R06513, EC 4.2.1.46). Catalysed by dTDP-glucose 4,6-dehydratase: rfbB (OOK60_15695).
(3) dTDP-4-oxo-6-deoxy-D-glucose <=> dTDP-4-dehydro-beta-L-rhamnose (R06514, EC 5.1.3.13). Catalysed by dTDP-4-dehydrorhamnose 3,5-epimerase: rfbC (OOK60_15425).
(4) dTDP-4-dehydro-beta-L-rhamnose <=> dTDP-L-rhamnose. dTDP-L-rhamnose + NADP+ <=> dTDP-4-dehydro-beta-L-rhamnose + NADPH + H+ (R02777, EC 1.1.1.133). Catalysed by dTDP-4-dehydrorhamnose reductase: rfbD (OOK60_15430).

Zeaxanthin biosynthesis, lycopene => beta-carotene => zeaxanthin (module M01045, complete in this genome):
(1) Lycopene <=> gamma-Carotene (R05341, EC 5.5.1.19). Catalysed by lycopene cyclase CruA: OOK60_16945; lycopene cyclase CruP: OOK60_10265.
(2) gamma-Carotene <=> beta-Carotene (R03824, EC 5.5.1.19). Catalysed by lycopene cyclase CruA: OOK60_16945; lycopene cyclase CruP: OOK60_10265.
(3) beta-Carotene <=> beta-Cryptoxanthin. beta-Carotene + 2 Reduced ferredoxin + H+ + Oxygen <=> beta-Cryptoxanthin + 2 Oxidized ferredoxin + H2O (R07558, EC 1.14.13.-). Catalysed by beta-carotene hydroxylase: OOK60_07020.
(4) beta-Cryptoxanthin <=> Zeaxanthin. beta-Cryptoxanthin + 2 Reduced ferredoxin + H+ + Oxygen <=> Zeaxanthin + 2 Oxidized ferredoxin + H2O (R07559, EC 1.14.13.-). Catalysed by beta-carotene hydroxylase: OOK60_07020.

C10-C20 isoprenoid biosynthesis, bacteria (module M00364, complete in this genome):
(1) Dimethylallyl diphosphate + Isopentenyl diphosphate <=> Geranyl diphosphate. Dimethylallyl diphosphate + Isopentenyl diphosphate <=> Diphosphate + Geranyl diphosphate (R01658, EC 2.5.1.1). Catalysed by geranylgeranyl diphosphate synthase, type II: OOK60_17055.
(2) Geranyl diphosphate + Isopentenyl diphosphate <=> trans,trans-Farnesyl diphosphate. Geranyl diphosphate + Isopentenyl diphosphate <=> Diphosphate + trans,trans-Farnesyl diphosphate (R02003, EC 2.5.1.10). Catalysed by geranylgeranyl diphosphate synthase, type II: OOK60_17055.
(3) trans,trans-Farnesyl diphosphate + Isopentenyl diphosphate <=> Geranylgeranyl diphosphate. trans,trans-Farnesyl diphosphate + Isopentenyl diphosphate <=> Diphosphate + Geranylgeranyl diphosphate (R02061, EC 2.5.1.29). Catalysed by geranylgeranyl diphosphate synthase, type II: OOK60_17055.

Cysteine biosynthesis, serine => cysteine (module M00021, complete in this genome):
(1) L-Serine <=> O-Acetyl-L-serine. L-Serine + Acetyl-CoA <=> O-Acetyl-L-serine + CoA (R00586, EC 2.3.1.30). Catalysed by serine O-acetyltransferase: cysE (OOK60_05645), OOK60_08520, cysE (OOK60_17635).
(2) O-Acetyl-L-serine + Hydrogen sulfide <=> L-Cysteine. O-Acetyl-L-serine + Hydrogen sulfide <=> L-Cysteine + Acetate (R00897, EC 2.5.1.47). Catalysed by cysteine synthase: OOK60_06770, cysK (OOK60_11580), cysK (OOK60_12170).

Histidine biosynthesis, PRPP => histidine (module M00026, partly present):
(1) 5-Phospho-alpha-D-ribose 1-diphosphate <=> 1-(5-Phospho-D-ribosyl)-ATP. 1-(5-Phospho-D-ribosyl)-ATP + Diphosphate <=> ATP + 5-Phospho-alpha-D-ribose 1-diphosphate (R01071, EC 2.4.2.17). Catalysed by ATP phosphoribosyltransferase: hisG (OOK60_04825); ATP phosphoribosyltransferase regulatory subunit: OOK60_05665.
(2) 1-(5-Phospho-D-ribosyl)-ATP <=> Phosphoribosyl-AMP. 1-(5-Phospho-D-ribosyl)-ATP + H2O <=> Phosphoribosyl-AMP + Diphosphate (R04035, EC 3.6.1.31). Catalysed by phosphoribosyl-AMP cyclohydrolase / phosphoribosyl-ATP pyrophosphohydrolase: hisIE (OOK60_12345).
(3) Phosphoribosyl-AMP <=> 5-(5-Phospho-D-ribosylaminoformimino)-1-(5-phosphoribosyl)-imidazole-4-carboxamide. Phosphoribosyl-AMP + H2O <=> 5-(5-Phospho-D-ribosylaminoformimino)-1-(5-phosphoribosyl)-imidazole-4-carboxamide (R04037, EC 3.5.4.19). Catalysed by phosphoribosyl-AMP cyclohydrolase / phosphoribosyl-ATP pyrophosphohydrolase: hisIE.
(4) 5-(5-Phospho-D-ribosylaminoformimino)-1-(5-phosphoribosyl)-imidazole-4-carboxamide <=> N-(5'-Phospho-D-1'-ribulosylformimino)-5-amino-1-(5''-phospho-D-ribosyl)-4-imidazolecarboxamide (R04640, EC 5.3.1.16). Catalysed by phosphoribosylformimino-5-aminoimidazole carboxamide ribotide isomerase: hisA (OOK60_10345).
(5) N-(5'-Phospho-D-1'-ribulosylformimino)-5-amino-1-(5''-phospho-D-ribosyl)-4-imidazolecarboxamide <=> D-erythro-1-(Imidazol-4-yl)glycerol 3-phosphate. N-(5'-Phospho-D-1'-ribulosylformimino)-5-amino-1-(5''-phospho-D-ribosyl)-4-imidazolecarboxamide + L-Glutamine <=> D-erythro-1-(Imidazol-4-yl)glycerol 3-phosphate + 1-(5'-Phosphoribosyl)-5-amino-4-imidazolecarboxamide + L-Glutamate (R04558, EC 4.3.2.10). Catalysed by imidazole glycerol-phosphate synthase subunit HisF: hisF (OOK60_11085); imidazole glycerol-phosphate synthase subunit HisH: hisH (OOK60_07375).
(6) D-erythro-1-(Imidazol-4-yl)glycerol 3-phosphate <=> 3-(Imidazol-4-yl)-2-oxopropyl phosphate. D-erythro-1-(Imidazol-4-yl)glycerol 3-phosphate <=> 3-(Imidazol-4-yl)-2-oxopropyl phosphate + H2O (R03457, EC 4.2.1.19). Catalysed by imidazoleglycerol-phosphate dehydratase: hisB (OOK60_15080).
(7) 3-(Imidazol-4-yl)-2-oxopropyl phosphate <=> L-Histidinol phosphate. L-Histidinol phosphate + 2-Oxoglutarate <=> 3-(Imidazol-4-yl)-2-oxopropyl phosphate + L-Glutamate (R03243, EC 2.6.1.9). Catalysed by histidinol-phosphate aminotransferase: OOK60_01970.
(8) L-Histidinol phosphate <=> L-Histidinol. Reaction R03013. No gene is listed for this step.
(9) L-Histidinol <=> L-Histidinal. L-Histidinol + NAD+ <=> L-Histidinal + NADH + H+ (R03012, EC 1.1.1.23). Catalysed by histidinol dehydrogenase: hisD (OOK60_16055).
(10) L-Histidinal <=> L-Histidine. L-Histidinal + H2O + NAD+ <=> L-Histidine + NADH + H+ (R01163, EC 1.1.1.23). Catalysed by histidinol dehydrogenase: hisD.

Phylloquinone biosynthesis, chorismate (+ phytyl-PP) => phylloquinol (module M00932, partly present):
(1) Chorismate <=> Isochorismate (R01717, EC 5.4.4.2). Catalysed by menaquinone-specific isochorismate synthase: OOK60_16565.
(2) Isochorismate <=> 2-Succinyl-5-enolpyruvyl-6-hydroxy-3-cyclohexene-1-carboxylate. Isochorismate + 2-Oxoglutarate <=> 2-Succinyl-5-enolpyruvyl-6-hydroxy-3-cyclohexene-1-carboxylate + CO2 (R08165, EC 2.2.1.9). Catalysed by 2-succinyl-5-enolpyruvyl-6-hydroxy-3-cyclohexene-1-carboxylate synthase: menD (OOK60_16570).
(3) 2-Succinyl-5-enolpyruvyl-6-hydroxy-3-cyclohexene-1-carboxylate <=> (1R,6R)-6-Hydroxy-2-succinylcyclohexa-2,4-diene-1-carboxylate. Reaction R08166. No gene is listed for this step.
(4) (1R,6R)-6-Hydroxy-2-succinylcyclohexa-2,4-diene-1-carboxylate <=> 2-Succinylbenzoate. 2-Succinylbenzoate + H2O <=> (1R,6R)-6-Hydroxy-2-succinylcyclohexa-2,4-diene-1-carboxylate (R04031, EC 4.2.1.113). Catalysed by o-succinylbenzoate synthase: OOK60_01325.
(5) 2-Succinylbenzoate <=> 2-Succinylbenzoyl-CoA. ATP + 2-Succinylbenzoate + CoA <=> AMP + Diphosphate + 2-Succinylbenzoyl-CoA (R04030, EC 6.2.1.26). Catalysed by o-succinylbenzoate---CoA ligase: OOK60_02445.
(6) 2-Succinylbenzoyl-CoA <=> 1,4-Dihydroxy-2-naphthoyl-CoA. 2-Succinylbenzoyl-CoA <=> 1,4-Dihydroxy-2-naphthoyl-CoA + H2O (R07263, EC 4.1.3.36). Catalysed by naphthoate synthase: menB (OOK60_01190).
(7) 1,4-Dihydroxy-2-naphthoyl-CoA <=> 1,4-Dihydroxy-2-naphthoate. 1,4-Dihydroxy-2-naphthoyl-CoA + H2O <=> 1,4-Dihydroxy-2-naphthoate + CoA (R07262, EC 3.1.2.28). Catalysed by 1,4-dihydroxy-2-naphthoyl-CoA hydrolase: OOK60_02440.
(8) 1,4-Dihydroxy-2-naphthoate => 2-Carboxy-1,4-naphthoquinone. Reaction R12254. No gene is listed for this step.
(9) 2-Carboxy-1,4-naphthoquinone + Phytyl diphosphate <=> 2-Phytyl-1,4-naphthoquinone. Phytyl diphosphate + 2-Carboxy-1,4-naphthoquinone <=> 2-Phytyl-1,4-naphthoquinone + Diphosphate + CO2 (R12255, EC 2.5.1.130). Catalysed by 2-carboxy-1,4-naphthoquinone phytyltransferase: menA (OOK60_13440).
(10) 2-Phytyl-1,4-naphthoquinone <=> Demethylphylloquinol. 2-Phytyl-1,4-naphthoquinone + NADPH + H+ <=> Demethylphylloquinol + NADP+ (R11061, EC 1.6.5.12). Catalysed by demethylphylloquinone reductase: OOK60_00830.
(11) Demethylphylloquinol <=> Phylloquinol. Demethylphylloquinol + S-Adenosyl-L-methionine <=> Phylloquinol + S-Adenosyl-L-homocysteine (R04994, EC 2.1.1.329). Catalysed by demethylphylloquinol methyltransferase: ubiE (OOK60_11470).

Valine/isoleucine biosynthesis, pyruvate => valine / 2-oxobutanoate => isoleucine (module M00019, partly present):
(1) Pyruvate <=> (S)-2-Acetolactate. (S)-2-Acetolactate + CO2 <=> 2 Pyruvate (R00226, EC 2.2.1.6). Catalysed by acetolactate synthase I/II/III large subunit: OOK60_00940, ilvB (OOK60_15670); acetolactate synthase I/III small subunit: ilvN (OOK60_10765).
(2) (S)-2-Acetolactate <=> 3-Hydroxy-3-methyl-2-oxobutanoic acid (R05071, EC 1.1.1.86). Catalysed by ketol-acid reductoisomerase: ilvC (OOK60_13420).
(3) 3-Hydroxy-3-methyl-2-oxobutanoic acid <=> (R)-2,3-Dihydroxy-3-methylbutanoate. (R)-2,3-Dihydroxy-3-methylbutanoate + NADP+ <=> 3-Hydroxy-3-methyl-2-oxobutanoic acid + NADPH + H+ (R04440, EC 1.1.1.86). Catalysed by ketol-acid reductoisomerase: ilvC.
